Pathway: Ascorbate and aldarate metabolism - Arthrobacter sp. ATA002
KEGG pathway arta00053
Organism: Arthrobacter sp. ATA002 (Prokaryotes > Bacteria > Actinomycetota > Arthrobacter)
Projected from a reference pathway through KEGG orthologs, so not all of it need apply to this organism.
Only part of this genome's gene assignments is listed here.
Class: Metabolism > Carbohydrate metabolism

[Reactions]
- D-Glucarate <=> 5-Dehydro-4-deoxy-D-glucarate. D-Glucarate <=> 5-Dehydro-4-deoxy-D-glucarate + H2O (R02752, EC 4.2.1.40). Catalysed by glucarate dehydratase: gudD (OL239_16270).
- 5-Dehydro-4-deoxy-D-glucarate <=> 2,5-Dioxopentanoate. 5-Dehydro-4-deoxy-D-glucarate <=> 2,5-Dioxopentanoate + H2O + CO2 (R02279, EC 4.2.1.41). Catalysed by 5-dehydro-4-deoxyglucarate dehydratase: kdgD (OL239_16260).
- D-Glucarate <=> 2-Dehydro-3-deoxy-D-glucarate. D-Glucarate <=> 2-Dehydro-3-deoxy-D-glucarate + H2O (R08056, EC 4.2.1.40). Catalysed by glucarate dehydratase: gudD.
